One subsystem of SRR9275195.asm1 (Gibbons-Lab/2021_microbiome_course_data), a genome-scale metabolic model of an organism or community that the file does not name: 3 reactions and 2 genes.
The model file names no subsystems; reactions are grouped by the subsystem or pathway that their identifiers have in BiGG, VMH, KEGG or MetaCyc, so a group may be only a fragment of its pathway.

reaction | equation | compartment | EC | gene rule | PMID
UDP-N-acetylglucosamine diphosphorylase | N-Acetyl-D-glucosamine 1-phosphate + UTP + H+ → Diphosphate + UDP-N-acetyl-D-glucosamine | cytosol | - | k141_45_10 | -
UDP-N-acetylglucosamine 1-carboxyvinyltransferase | Phosphoenolpyruvate + UDP-N-acetyl-D-glucosamine → Phosphate + UDP-N-acetyl-3-O-(1-carboxyvinyl)-D-glucosamine | cytosol | - | k141_30_25 | -
UDP-N-acetylglucosamine-N-acetylmuramyl-(pentapeptide)pyrophosphoryl-undecaprenol N-acetylglucosamine transferase | Undecaprenyl-diphospho-N-acetylmuramoyl-L-alanyl-gamma-D-glutamyl-L-lysyl-D-alanyl-D-alanine + UDP-N-acetyl-D-glucosamine ⇌ Undecaprenyl-diphospho-N-acetylmuramoyl-(N-acetylglucosamine)-L-alanyl-gamma-D-glutamyl-L-lysyl-D-alanyl-D-alanine + UDP + H+ | cytosol | - | - | -

Subsystem: Cell Wall/Membrane/Envelope Metabolism